TBhypometabat3838Balanced (celawson87/reverseEcology): YgfZ|TCA Cycle|Succinate dehydrogenase|Serine-glyoxylate cycle
Organism: an organism or community that the file does not name
3 reactions and 2 genes.

1. fumarate reductase (rxn08527), EC 1.3.99.1
   Fumarate + Menaquinol 8 <=> Succinate + Menaquinone 8  (cytoplasm)
   Genes: (kb|g.250090.CDS.211 and kb|g.250090.CDS.212) or kb|g.250090.CDS.212

2. fumarate reductase (rxn08528), EC 1.3.99.1
   Fumarate + 2-Demethylmenaquinol 8 <=> Succinate + 2-Demethylmenaquinone 8  (cytoplasm)
   Genes: (kb|g.250090.CDS.211 and kb|g.250090.CDS.212) or kb|g.250090.CDS.212

3. succinate dehydrogenase (irreversible) (rxn09272), EC 1.3.99.1
   Succinate + Ubiquinone-8 <=> Fumarate + Ubiquinol-8  (cytoplasm)
   Genes: (kb|g.250090.CDS.211 and kb|g.250090.CDS.212) or kb|g.250090.CDS.212